A KEGG organism pathway
Organism: Pectobacterium odoriferum (Prokaryotes > Bacteria > Enterobacteria > Pectobacterium) (part 4 of 8)
The steps and any description are KEGG's general ones. This genome's genes are matched to them by orthology.

## Reaction sequence 40
Step 3: 3-Deoxy-D-manno-octulosonate 8-phosphate <=> 3-Deoxy-D-manno-octulosonate. 3-Deoxy-D-manno-octulosonate 8-phosphate + H2O <=> 3-Deoxy-D-manno-octulosonate + Orthophosphate (R03350, EC 3.1.3.45). Catalysed by 3-deoxy-D-manno-octulosonate 8-phosphate phosphatase (KDO 8-P phosphatase): BCS7_01440.
Step 4: 3-Deoxy-D-manno-octulosonate <=> CMP-3-deoxy-D-manno-octulosonate. CTP + 3-Deoxy-D-manno-octulosonate <=> Diphosphate + CMP-3-deoxy-D-manno-octulosonate (R03351, EC 2.7.7.38). Catalysed by 3-deoxy-manno-octulosonate cytidylyltransferase (CMP-KDO synthetase): BCS7_08870.

## Reaction sequence 41
Step 1: Glycine + Lipoylprotein <=> [Protein]-S8-aminomethyldihydrolipoyllysine + CO2 (R03425, EC 1.4.4.2). Catalysed by glycine cleavage system P protein (glycine dehydrogenase): BCS7_03190.
Step 2: [Protein]-S8-aminomethyldihydrolipoyllysine + Tetrahydrofolate <=> Dihydrolipoylprotein + 5,10-Methylenetetrahydrofolate + Ammonia (R04125, EC 2.1.2.10). Catalysed by glycine cleavage system T protein (aminomethyltransferase): gcvT (BCS7_03180).
Step 3: Dihydrolipoylprotein <=> Lipoylprotein. Dihydrolipoylprotein + NAD+ <=> Lipoylprotein + NADH + H+ (R03815, EC 1.8.1.4). Catalysed by dihydrolipoyl dehydrogenase: BCS7_17865.
Step 4: From the substrate of step 2: Glycine + Tetrahydrofolate <=> Ammonia + 5,10-Methylenetetrahydrofolate. Glycine + Tetrahydrofolate + NAD+ <=> 5,10-Methylenetetrahydrofolate + Ammonia + CO2 + NADH + H+ (R01221, EC 1.4.1.27). Catalysed by glycine cleavage system P protein (glycine dehydrogenase): BCS7_03190; dihydrolipoyl dehydrogenase: BCS7_17865; glycine cleavage system T protein (aminomethyltransferase): gcvT; glycine cleavage system H protein: BCS7_03185.

## Reaction sequence 42
Step 1: D-Galactose <=> alpha-D-Galactose (R10619, EC 5.1.3.3). Catalysed by aldose 1-epimerase: galM (BCS7_06505).
Step 2: alpha-D-Galactose <=> alpha-D-Galactose 1-phosphate. ATP + alpha-D-Galactose <=> ADP + alpha-D-Galactose 1-phosphate (R01092, EC 2.7.1.6). Catalysed by galactokinase: BCS7_15020.
Step 3: alpha-D-Galactose 1-phosphate + UDP-glucose <=> UDP-alpha-D-galactose + D-Glucose 1-phosphate. UDP-glucose + alpha-D-Galactose 1-phosphate <=> D-Glucose 1-phosphate + UDP-alpha-D-galactose (R00955, EC 2.7.7.12). Catalysed by UDPglucose--hexose-1-phosphate uridylyltransferase: BCS7_15025.
Step 4: UDP-alpha-D-galactose <=> UDP-glucose. UDP-glucose <=> UDP-alpha-D-galactose (R00291, EC 5.1.3.2). Catalysed by UDP-glucose 4-epimerase: BCS7_06510.

## Reaction sequence 43
Step 1: 3-Methyl-2-oxobutanoic acid + Acetyl-CoA <=> alpha-Isopropylmalate. alpha-Isopropylmalate + CoA <=> Acetyl-CoA + 3-Methyl-2-oxobutanoic acid + H2O (R01213, EC 2.3.3.13). Catalysed by 2-isopropylmalate synthase: BCS7_01275, BCS7_18070.
Step 2: alpha-Isopropylmalate => (2R,3S)-3-Isopropylmalate. alpha-Isopropylmalate <=> 2-Isopropylmaleate + H2O (R03968, EC 4.2.1.33). Catalysed by 3-isopropylmalate/(R)-2-methylmalate dehydratase large subunit: BCS7_18080; 3-isopropylmalate/(R)-2-methylmalate dehydratase small subunit: leuD (BCS7_18085). Then: (2R,3S)-3-Isopropylmalate <=> 2-Isopropylmaleate + H2O (R04001, EC 4.2.1.33). Catalysed by 3-isopropylmalate/(R)-2-methylmalate dehydratase large subunit: BCS7_18080; 3-isopropylmalate/(R)-2-methylmalate dehydratase small subunit: leuD.
Step 3: (2R,3S)-3-Isopropylmalate <=> 4-Methyl-2-oxopentanoate. (2R,3S)-3-Isopropylmalate + NAD+ <=> (2S)-2-Isopropyl-3-oxosuccinate + NADH + H+ (R04426, EC 1.1.1.85). Catalysed by 3-isopropylmalate dehydrogenase: BCS7_18075. Then: 4-Methyl-2-oxopentanoate + CO2 <=> (2S)-2-Isopropyl-3-oxosuccinate (R01652). Non-enzymatic.

## Reaction sequence 44 (genes listed for only part of it)
Step 1: Acetyl-CoA <=> Malonyl-CoA. ATP + Acetyl-CoA + HCO3- <=> ADP + Orthophosphate + Malonyl-CoA (R00742, EC 6.4.1.2). Catalysed by acetyl-CoA carboxylase, biotin carboxylase subunit: BCS7_01285; acetyl-CoA carboxylase carboxyl transferase subunit alpha: BCS7_05080; acetyl-CoA carboxylase carboxyl transferase subunit beta: BCS7_14280; acetyl-CoA carboxylase biotin carboxyl carrier protein: BCS7_01290.
Step 2: Malonyl-CoA <=> Malonyl-[acyl-carrier protein]. Malonyl-CoA + Acyl-carrier protein <=> CoA + Malonyl-[acyl-carrier protein] (R01626, EC 2.3.1.39). Catalysed by [acyl-carrier-protein] S-malonyltransferase: BCS7_12555.
Step 3: From the substrate of step 1: Acetyl-CoA <=> Acetyl-[acyl-carrier protein]. Reaction R01624. No gene is listed for this step.
Step 4: Acetyl-[acyl-carrier protein] + Malonyl-[acyl-carrier protein] <=> Acetoacetyl-[acp]. Reaction R04355 (BCS7_14320, BCS7_12540), as in step 1 of reaction sequence 1.
Alternative to steps 3-4: Acetyl-CoA + Malonyl-[acyl-carrier protein] <=> Acetoacetyl-[acp]. Acetyl-CoA + Malonyl-[acyl-carrier protein] <=> Acetoacetyl-[acp] + CoA + CO2 (R10707, EC 2.3.1.180). Catalysed by 3-oxoacyl-[acyl-carrier-protein] synthase III: BCS7_00340, BCS7_12560.

## Reaction sequence 45
Step 1: Pyruvate + Thiamin diphosphate => 2-(alpha-Hydroxyethyl)thiamine diphosphate. Pyruvate + Thiamin diphosphate <=> 2-(alpha-Hydroxyethyl)thiamine diphosphate + CO2 (R00014, EC 1.2.4.1, 2.2.1.6). Catalysed by pyruvate dehydrogenase E1 component: aceE (BCS7_17875); acetolactate synthase I/II/III large subunit: BCS7_03170, BCS7_18060, BCS7_18145, BCS7_20160; acetolactate synthase I/III small subunit: ilvH, BCS7_18150; acetolactate synthase II small subunit: ilvM.
Step 2: 2-(alpha-Hydroxyethyl)thiamine diphosphate + Enzyme N6-(lipoyl)lysine <=> [Dihydrolipoyllysine-residue acetyltransferase] S-acetyldihydrolipoyllysine + Thiamin diphosphate (R03270, EC 1.2.4.1). Catalysed by pyruvate dehydrogenase E1 component: aceE.
Step 3: [Dihydrolipoyllysine-residue acetyltransferase] S-acetyldihydrolipoyllysine => Acetyl-CoA + Enzyme N6-(dihydrolipoyl)lysine. Acetyl-CoA + Enzyme N6-(dihydrolipoyl)lysine <=> CoA + [Dihydrolipoyllysine-residue acetyltransferase] S-acetyldihydrolipoyllysine (R02569, EC 2.3.1.12). Catalysed by pyruvate dehydrogenase E2 component (dihydrolipoyllysine-residue acetyltransferase): aceF (BCS7_17870).
Alternative to steps 1-3: Pyruvate <=> Acetyl-CoA. Pyruvate + CoA + NAD+ <=> Acetyl-CoA + CO2 + NADH + H+ (R00209, EC 1.2.1.104). Catalysed by pyruvate dehydrogenase E1 component: aceE; dihydrolipoyl dehydrogenase: BCS7_17865; pyruvate dehydrogenase E2 component (dihydrolipoyllysine-residue acetyltransferase): aceF. Alternatively: 2 Reduced ferredoxin + Acetyl-CoA + CO2 + 2 H+ <=> 2 Oxidized ferredoxin + Pyruvate + CoA (R01196, EC 1.2.7.1). Catalysed by pyruvate-ferredoxin/flavodoxin oxidoreductase: BCS7_03540. Alternatively: Pyruvate + CoA + Oxidized flavodoxin <=> Acetyl-CoA + CO2 + Reduced flavodoxin (R10866, EC 1.2.8.1). Catalysed by pyruvate-ferredoxin/flavodoxin oxidoreductase: BCS7_03540.
Step 4: Enzyme N6-(dihydrolipoyl)lysine <=> Enzyme N6-(lipoyl)lysine. Reaction R07618 (BCS7_17865), as in step 6 of reaction sequence 4.

## Reaction sequence 46
Step 1: D-Glucose 1-phosphate <=> dTDP-glucose. dTTP + D-Glucose 1-phosphate <=> Diphosphate + dTDP-glucose (R02328, EC 2.7.7.24). Catalysed by glucose-1-phosphate thymidylyltransferase: BCS7_06660, BCS7_06725.
Step 2: dTDP-glucose <=> dTDP-4-oxo-6-deoxy-D-glucose. dTDP-glucose <=> dTDP-4-oxo-6-deoxy-D-glucose + H2O (R06513, EC 4.2.1.46). Catalysed by dTDP-glucose 4,6-dehydratase: BCS7_20035.
Step 3: dTDP-4-oxo-6-deoxy-D-glucose <=> dTDP-4-dehydro-beta-L-rhamnose (R06514, EC 5.1.3.13). Catalysed by dTDP-4-dehydrorhamnose 3,5-epimerase: BCS7_06720.
Step 4: dTDP-4-dehydro-beta-L-rhamnose <=> dTDP-L-rhamnose. dTDP-L-rhamnose + NADP+ <=> dTDP-4-dehydro-beta-L-rhamnose + NADPH + H+ (R02777, EC 1.1.1.133). Catalysed by dTDP-4-dehydrorhamnose reductase: BCS7_06715.

## Reaction sequence 47
Step 1: Octanoyl-[acp] <=> [Lipoyl-carrier protein E2]-N6-octanoyl-L-lysine. Octanoyl-[acp] + Lipoyl-carrier protein E2 <=> [Lipoyl-carrier protein E2]-N6-octanoyl-L-lysine + Acyl-carrier protein (R12427, EC 2.3.1.181). Catalysed by lipoyl(octanoyl) transferase: BCS7_06035.
Step 2: [Lipoyl-carrier protein E2]-N6-octanoyl-L-lysine <=> Enzyme N6-(dihydrolipoyl)lysine. [Lipoyl-carrier protein E2]-N6-octanoyl-L-lysine + [Fe-S] cluster scaffold protein carrying a [4Fe-4S]2+ cluster + 2 S-Adenosyl-L-methionine + 2 Reduced [2Fe-2S] ferredoxin + 8 H+ <=> Enzyme N6-(dihydrolipoyl)lysine + [Fe-S] cluster scaffold protein + 2 Hydrogen sulfide + 4 Fe2+ + 2 L-Methionine + 2 5'-Deoxyadenosine + 2 Oxidized [2Fe-2S] ferredoxin (R12423, EC 2.8.1.8). Catalysed by lipoyl synthase: BCS7_06030.
Step 3: From the substrate of step 1: Octanoyl-[acp] <=> [Glycine cleavage system H]-N6-octanoyl-L-lysine. Octanoyl-[acp] + Glycine cleavage system H <=> [Glycine cleavage system H]-N6-octanoyl-L-lysine + Acyl-carrier protein (R12428, EC 2.3.1.181). Catalysed by lipoyl(octanoyl) transferase: BCS7_06035.
Step 4: [Glycine cleavage system H]-N6-octanoyl-L-lysine <=> Dihydrolipoylprotein. [Glycine cleavage system H]-N6-octanoyl-L-lysine + [Fe-S] cluster scaffold protein carrying a [4Fe-4S]2+ cluster + 2 S-Adenosyl-L-methionine + 2 Reduced [2Fe-2S] ferredoxin + 8 H+ <=> Dihydrolipoylprotein + [Fe-S] cluster scaffold protein + 2 Hydrogen sulfide + 4 Fe2+ + 2 L-Methionine + 2 5'-Deoxyadenosine + 2 Oxidized [2Fe-2S] ferredoxin (R12424, EC 2.8.1.8). Catalysed by lipoyl synthase: BCS7_06030.

## Reaction sequence 48
Step 1: 5-(2-Hydroxyethyl)-4-methylthiazole <=> 4-Methyl-5-(2-phosphooxyethyl)thiazole. ATP + 5-(2-Hydroxyethyl)-4-methylthiazole <=> ADP + 4-Methyl-5-(2-phosphooxyethyl)thiazole (R04448, EC 2.7.1.50). Catalysed by hydroxyethylthiazole kinase: BCS7_15150.
Step 2: New starting compound: 4-Amino-5-hydroxymethyl-2-methylpyrimidine <=> 4-Amino-2-methyl-5-(phosphooxymethyl)pyrimidine. ATP + 4-Amino-5-hydroxymethyl-2-methylpyrimidine <=> ADP + 4-Amino-2-methyl-5-(phosphooxymethyl)pyrimidine (R03471, EC 2.7.1.49). Catalysed by hydroxymethylpyrimidine/phosphomethylpyrimidine kinase: BCS7_15145.
Step 3: 4-Amino-2-methyl-5-(phosphooxymethyl)pyrimidine <=> 4-Amino-5-hydroxymethyl-2-methylpyrimidine diphosphate. Reaction R04509 (BCS7_15145), as in step 7 of reaction sequence 16.
Step 4: 4-Amino-5-hydroxymethyl-2-methylpyrimidine diphosphate + 4-Methyl-5-(2-phosphooxyethyl)thiazole <=> Thiamin monophosphate. 4-Amino-5-hydroxymethyl-2-methylpyrimidine diphosphate + 4-Methyl-5-(2-phosphooxyethyl)thiazole <=> Diphosphate + Thiamin monophosphate (R03223, EC 2.5.1.3). Catalysed by thiamine-phosphate pyrophosphorylase: BCS7_01010.

## Reaction sequence 49
Step 1: D-Glucose 1-phosphate <=> dTDP-glucose. Reaction R02328 (BCS7_06660, BCS7_06725), as in step 1 of reaction sequence 46.
Step 2: dTDP-glucose <=> dTDP-4-oxo-6-deoxy-D-glucose. Reaction R06513 (BCS7_20035), as in step 2 of reaction sequence 46.
Step 3: dTDP-4-oxo-6-deoxy-D-glucose <=> dTDP-4-amino-4,6-dideoxy-D-galactose. dTDP-4-amino-4,6-dideoxy-D-galactose + 2-Oxoglutarate <=> dTDP-4-oxo-6-deoxy-D-glucose + L-Glutamate (R04438, EC 2.6.1.59). Catalysed by dTDP-4-amino-4,6-dideoxygalactose transaminase: BCS7_20025.
Step 4: dTDP-4-amino-4,6-dideoxy-D-galactose <=> dTDP-4-acetamido-4,6-dideoxy-alpha-D-galactose. Acetyl-CoA + dTDP-4-amino-4,6-dideoxy-D-galactose <=> CoA + dTDP-4-acetamido-4,6-dideoxy-alpha-D-galactose (R10142, EC 2.3.1.210). Catalysed by dTDP-4-amino-4,6-dideoxy-D-galactose acyltransferase: BCS7_20030.

## Reaction sequence 50
Step 1: 3-Phospho-D-glycerate <=> 3-Phosphonooxypyruvate. 3-Phospho-D-glycerate + NAD+ <=> 3-Phosphonooxypyruvate + NADH + H+ (R01513, EC 1.1.1.95). Catalysed by D-3-phosphoglycerate dehydrogenase / 2-oxoglutarate reductase: BCS7_13910, BCS7_18425.
Step 2: 3-Phosphonooxypyruvate <=> O-Phospho-L-serine. O-Phospho-L-serine + 2-Oxoglutarate <=> 3-Phosphonooxypyruvate + L-Glutamate (R04173, EC 2.6.1.52). Catalysed by phosphoserine aminotransferase: BCS7_08670.
Step 3: O-Phospho-L-serine <=> L-Serine. O-Phospho-L-serine + H2O <=> L-Serine + Orthophosphate (R00582, EC 3.1.3.3). Catalysed by phosphoserine phosphatase: serB (BCS7_02400).

## Reaction sequence 51
Step 1: Chorismate <=> Prephenate (R01715, EC 5.4.99.5). Catalysed by chorismate mutase: BCS7_06760; chorismate mutase / prephenate dehydratase: pheA (BCS7_15990); chorismate mutase / prephenate dehydrogenase: tyrA (BCS7_15995).
Step 2: Prephenate <=> Phenylpyruvate. Prephenate <=> Phenylpyruvate + H2O + CO2 (R01373, EC 4.2.1.51). Catalysed by chorismate mutase / prephenate dehydratase: pheA.
Step 3: Phenylpyruvate <=> L-Phenylalanine. L-Phenylalanine + 2-Oxoglutarate <=> Phenylpyruvate + L-Glutamate (R00694, EC 2.6.1.1, 2.6.1.57, 2.6.1.9). Catalysed by aspartate aminotransferase: BCS7_04660; aspartate aminotransferase: BCS7_08925; histidinol-phosphate aminotransferase: BCS7_08720, BCS7_10550; aromatic-amino-acid transaminase: BCS7_17560.

## Reaction sequence 52
Step 1: Chorismate <=> Prephenate. Reaction R01715 (BCS7_06760, pheA, tyrA), as in step 1 of reaction sequence 51.
Step 2: Prephenate <=> 3-(4-Hydroxyphenyl)pyruvate. Prephenate + NAD+ <=> 3-(4-Hydroxyphenyl)pyruvate + CO2 + NADH + H+ (R01728, EC 1.3.1.12). Catalysed by chorismate mutase / prephenate dehydrogenase: tyrA.
Step 3: 3-(4-Hydroxyphenyl)pyruvate <=> L-Tyrosine. L-Tyrosine + 2-Oxoglutarate <=> 3-(4-Hydroxyphenyl)pyruvate + L-Glutamate (R00734, EC 2.6.1.1, 2.6.1.57, 2.6.1.9). Catalysed by aspartate aminotransferase: BCS7_04660; aspartate aminotransferase: BCS7_08925; histidinol-phosphate aminotransferase: BCS7_08720, BCS7_10550; aromatic-amino-acid transaminase: BCS7_17560.

## Reaction sequence 53
Step 1: L-Glutamate <=> L-Glutamyl 5-phosphate. ATP + L-Glutamate <=> ADP + L-Glutamyl 5-phosphate (R00239, EC 2.7.2.11). Catalysed by glutamate 5-kinase: BCS7_16505.
Step 2: L-Glutamyl 5-phosphate <=> L-Glutamate 5-semialdehyde. L-Glutamate 5-semialdehyde + Orthophosphate + NADP+ <=> L-Glutamyl 5-phosphate + NADPH + H+ (R03313, EC 1.2.1.41). Catalysed by glutamate-5-semialdehyde dehydrogenase: BCS7_16500.
Step 3: L-Glutamate 5-semialdehyde <=> (S)-1-Pyrroline-5-carboxylate. L-Glutamate 5-semialdehyde <=> (S)-1-Pyrroline-5-carboxylate + H2O (R03314). Non-enzymatic.
Step 4: (S)-1-Pyrroline-5-carboxylate <=> L-Proline. L-Proline + NADP+ <=> (S)-1-Pyrroline-5-carboxylate + NADPH + H+ (R01251, EC 1.5.1.2). Catalysed by pyrroline-5-carboxylate reductase: BCS7_17385.

## Reaction sequence 54
Step 1: Phosphatidate <=> CDP-diacylglycerol. CTP + Phosphatidate <=> Diphosphate + CDP-diacylglycerol (R01799, EC 2.7.7.41). Catalysed by phosphatidate cytidylyltransferase: cdsA (BCS7_05030).
Step 2: CDP-diacylglycerol <=> Phosphatidylserine. CDP-diacylglycerol + L-Serine <=> CMP + Phosphatidylserine (R01800, EC 2.7.8.8). Catalysed by CDP-diacylglycerol---serine O-phosphatidyltransferase: pssA (BCS7_16820).
Step 3: Phosphatidylserine <=> Phosphatidylethanolamine. Phosphatidylserine <=> Phosphatidylethanolamine + CO2 (R02055, EC 4.1.1.65). Catalysed by phosphatidylserine decarboxylase: psd (BCS7_18710).

## Reaction sequence 55
Step 1: Carbamoyl phosphate + L-Ornithine <=> L-Citrulline. Carbamoyl phosphate + L-Ornithine <=> Orthophosphate + L-Citrulline (R01398, EC 2.1.3.3). Catalysed by ornithine carbamoyltransferase: BCS7_01960.
Step 2: L-Citrulline + L-Aspartate <=> N-(L-Arginino)succinate. ATP + L-Citrulline + L-Aspartate <=> AMP + Diphosphate + N-(L-Arginino)succinate (R01954, EC 6.3.4.5). Catalysed by argininosuccinate synthase: BCS7_00315.
Step 3: N-(L-Arginino)succinate <=> L-Arginine + Fumarate. N-(L-Arginino)succinate <=> Fumarate + L-Arginine (R01086, EC 4.3.2.1). Catalysed by argininosuccinate lyase: BCS7_00770.

## Reaction sequence 56
Step 1: L-Serine <=> O-Acetyl-L-serine. L-Serine + Acetyl-CoA <=> O-Acetyl-L-serine + CoA (R00586, EC 2.3.1.30). Catalysed by serine O-acetyltransferase: cysE (BCS7_00685).
Step 2: O-Acetyl-L-serine + Hydrogen sulfide <=> L-Cysteine. O-Acetyl-L-serine + Hydrogen sulfide <=> L-Cysteine + Acetate (R00897, EC 2.5.1.47). Catalysed by cysteine synthase: BCS7_03955.

## Reaction sequence 57
Step 1: L-Serine + L-Homocysteine <=> L-Cystathionine. L-Serine + L-Homocysteine <=> L-Cystathionine + H2O (R01290, EC 4.2.1.22). Catalysed by cystathionine beta-synthase: BCS7_13885, BCS7_19480.
Step 2: L-Cystathionine <=> L-Cysteine. L-Cystathionine + H2O <=> L-Cysteine + Ammonia + 2-Oxobutanoate (R01001, EC 4.4.1.1). Catalysed by cystathionine gamma-lyase: BCS7_13890.

## Reaction sequence 58
Step 1: L-Glutamate <=> gamma-L-Glutamyl-L-cysteine. ATP + L-Glutamate + L-Cysteine <=> ADP + Orthophosphate + gamma-L-Glutamyl-L-cysteine (R00894, EC 6.3.2.2). Catalysed by glutamate---cysteine ligase: BCS7_16060.
Step 2: gamma-L-Glutamyl-L-cysteine <=> Glutathione. ATP + gamma-L-Glutamyl-L-cysteine + Glycine <=> ADP + Orthophosphate + Glutathione (R00497, EC 6.3.2.3). Catalysed by glutathione synthase: BCS7_18515.

## Reaction sequence 59
Step 1: Acetyl-CoA <=> Acetyl phosphate. Acetyl-CoA + Orthophosphate <=> CoA + Acetyl phosphate (R00230, EC 2.3.1.8). Catalysed by phosphate acetyltransferase: BCS7_14200.
Step 2: Acetyl phosphate <=> Acetate. ATP + Acetate <=> ADP + Acetyl phosphate (R00315, EC 2.7.2.1). Catalysed by acetate kinase: BCS7_14195.

## Reaction sequence 60
Step 1: UDP-N-acetyl-alpha-D-glucosamine <=> UDP-N-acetyl-D-mannosamine (R00420, EC 5.1.3.14). Catalysed by UDP-N-acetylglucosamine 2-epimerase (non-hydrolysing): BCS7_20045.
Step 2: UDP-N-acetyl-D-mannosamine <=> UDP-N-acetyl-D-mannosaminouronate. UDP-N-acetyl-D-mannosamine + 2 NAD+ + H2O <=> UDP-N-acetyl-D-mannosaminouronate + 2 NADH + 2 H+ (R03317, EC 1.1.1.336). Catalysed by UDP-N-acetyl-D-mannosaminuronic acid dehydrogenase: wecC (BCS7_20040).

## Reaction sequence 61 (genes listed for only part of it)
Step 1: Acetyl-CoA <=> Pyruvate. Reaction R01196 (BCS7_03540), as in the alternative to steps 1-3 of reaction sequence 45. Alternatively: Reaction R10866 (BCS7_03540), as in the alternative to steps 1-3 of reaction sequence 45.
Step 2: Pyruvate <=> Phosphoenolpyruvate. ATP + Pyruvate + H2O <=> AMP + Phosphoenolpyruvate + Orthophosphate (R00199, EC 2.7.9.2). Catalysed by pyruvate, water dikinase: BCS7_12315.
Step 3: Phosphoenolpyruvate <=> Oxaloacetate. Orthophosphate + Oxaloacetate <=> H2O + Phosphoenolpyruvate + CO2 (R00345, EC 4.1.1.31). Catalysed by phosphoenolpyruvate carboxylase: BCS7_00735.
Step 4: Oxaloacetate <=> (S)-Malate. Reaction R00342 (BCS7_02830), as in step 10 of reaction sequence 4.
Step 5: (S)-Malate <=> Fumarate. Reaction R01082 (BCS7_04005, fumC), as in step 9 of reaction sequence 4.
Step 6: Fumarate <=> Succinate. Reaction R02164 (sdhA, sdhB, BCS7_06340, sdhD, BCS7_18725, BCS7_18730, BCS7_18735, BCS7_18740), as in step 8 of reaction sequence 4. Alternatively: Succinate + NAD+ <=> Fumarate + NADH + H+ (R00402, EC 1.3.1.6). Catalysed by fumarate reductase (NADH): BCS7_11830.
Step 7: Succinate <=> Succinyl-CoA. Reaction R00405 (BCS7_06375, sucC), as in step 7 of reaction sequence 4.
Step 8: Succinyl-CoA <=> 2-Oxoglutarate. Reaction R01197. No gene is listed for this step.
Step 9: 2-Oxoglutarate <=> Isocitrate. Reaction R00267 (BCS7_09665), as in step 3 of reaction sequence 4.
Step 10: Isocitrate <=> cis-Aconitate. Reaction R01900 (BCS7_17820, BCS7_11930), as in step 2 of reaction sequence 4.
Step 11: cis-Aconitate <=> Citrate. Reaction R01325 (BCS7_17820, BCS7_11930), as in step 2 of reaction sequence 4.
Step 12: Citrate <=> (3S)-Citryl-CoA. Reaction R01322. No gene is listed for this step.
Step 13: (3S)-Citryl-CoA <=> Oxaloacetate + Acetyl-CoA. Reaction R00354. No gene is listed for this step.

## Reaction sequence 62 (genes listed for only part of it)
Step 1: CO2 + D-Ribulose 1,5-bisphosphate <=> 3-Phospho-D-glycerate. Reaction R00024. No gene is listed for this step.
Step 2: 3-Phospho-D-glycerate <=> 3-Phospho-D-glyceroyl phosphate. Reaction R01512 (BCS7_18460), as in step 4 of reaction sequence 19.
Step 3: 3-Phospho-D-glyceroyl phosphate <=> D-Glyceraldehyde 3-phosphate. Reaction R01061 (BCS7_10145), as in step 5 of reaction sequence 19.
Step 4: D-Glyceraldehyde 3-phosphate <=> Glycerone phosphate. Reaction R01015 (BCS7_20415), as in step 6 of reaction sequence 19.
Step 5: D-Glyceraldehyde 3-phosphate + Glycerone phosphate <=> D-Fructose 1,6-bisphosphate. Reaction R01068 (BCS7_18455), as in step 7 of reaction sequence 19.
Step 6: D-Fructose 1,6-bisphosphate <=> D-Fructose 6-phosphate. Reaction R00762 (BCS7_20395, BCS7_18530), as in step 8 of reaction sequence 19.
Step 7: D-Fructose 6-phosphate + D-Glyceraldehyde 3-phosphate <=> D-Erythrose 4-phosphate + D-Xylulose 5-phosphate. Reaction R01067 (BCS7_03795, BCS7_16440, BCS7_18470), as in step 8 of reaction sequence 6.
Step 8: D-Erythrose 4-phosphate + Glycerone phosphate <=> Sedoheptulose 1,7-bisphosphate. Sedoheptulose 1,7-bisphosphate <=> Glycerone phosphate + D-Erythrose 4-phosphate (R01829, EC 4.1.2.13). Catalysed by fructose-bisphosphate aldolase, class II: BCS7_18455.
Step 9: From the product of step 7: D-Erythrose 4-phosphate + D-Fructose 6-phosphate <=> Sedoheptulose 7-phosphate + D-Glyceraldehyde 3-phosphate. Reaction R08575 (BCS7_03800, BCS7_16435, BCS7_18340), as in step 7 of reaction sequence 6.
Step 10: From the product of step 8: Sedoheptulose 1,7-bisphosphate <=> Sedoheptulose 7-phosphate. Reaction R01845. No gene is listed for this step.
Step 11: Sedoheptulose 7-phosphate + D-Glyceraldehyde 3-phosphate <=> D-Ribose 5-phosphate + D-Xylulose 5-phosphate. Reaction R01641 (BCS7_03795, BCS7_16440, BCS7_18470), as in step 6 of reaction sequence 6.
Step 12: D-Ribose 5-phosphate <=> D-Ribulose 5-phosphate. Reaction R01056 (BCS7_18430, BCS7_03805), as in step 5 of reaction sequence 6.
Step 13: From the product of step 11: D-Xylulose 5-phosphate <=> D-Ribulose 5-phosphate. Reaction R01529 (BCS7_19365), as in step 4 of reaction sequence 6.
Step 14: D-Ribulose 5-phosphate <=> D-Ribulose 1,5-bisphosphate. ATP + D-Ribulose 5-phosphate <=> ADP + D-Ribulose 1,5-bisphosphate (R01523, EC 2.7.1.19). Catalysed by phosphoribulokinase: BCS7_19205.

## Reaction sequence 63 (genes listed for only part of it)
Step 1: L-Glutamate <=> L-Glutamyl-tRNA(Glu). tRNA(Glu) + L-Glutamate + ATP <=> L-Glutamyl-tRNA(Glu) + Diphosphate + AMP (R05578, EC 6.1.1.17). Catalysed by glutamyl-tRNA synthetase: gltX (BCS7_15635).
Step 2: L-Glutamyl-tRNA(Glu) <=> (S)-4-Amino-5-oxopentanoate. Reaction R04109 (hemA), as in step 1 of reaction sequence 20.
Step 3: (S)-4-Amino-5-oxopentanoate <=> 5-Aminolevulinate. Reaction R02272 (BCS7_15735), as in step 2 of reaction sequence 20.
Step 4: 5-Aminolevulinate <=> Porphobilinogen. Reaction R00036 (BCS7_00815), as in step 3 of reaction sequence 20.
Step 5: Porphobilinogen <=> Hydroxymethylbilane. Reaction R00084 (hemC), as in step 4 of reaction sequence 20.
Step 6: Hydroxymethylbilane <=> Uroporphyrinogen III. Reaction R03165 (hemD), as in step 5 of reaction sequence 20.
Step 7: Uroporphyrinogen III <=> Coproporphyrinogen III. Uroporphyrinogen III <=> Coproporphyrinogen III + 4 CO2 (R03197, EC 4.1.1.37). Catalysed by uroporphyrinogen decarboxylase: hemE (BCS7_01030).
Step 8: Coproporphyrinogen III <=> Protoporphyrinogen IX. Coproporphyrinogen III + Oxygen <=> Protoporphyrinogen IX + 2 CO2 + 2 H2O (R03220, EC 1.3.3.3). Catalysed by coproporphyrinogen III oxidase: BCS7_03860. Alternatively: Coproporphyrinogen III + 2 S-Adenosyl-L-methionine <=> Protoporphyrinogen IX + 2 CO2 + 2 L-Methionine + 2 5'-Deoxyadenosine (R06895, EC 1.3.98.3). Catalysed by oxygen-independent coproporphyrinogen III oxidase: BCS7_21580.
Step 9: Protoporphyrinogen IX <=> Protoporphyrin. Reaction R03222 or R09489 or R12605. No gene is listed for this step.
Step 10: Protoporphyrin <=> Heme. Protoporphyrin + Fe2+ <=> Heme + 2 H+ (R00310, EC 4.98.1.1). Catalysed by protoporphyrin/coproporphyrin ferrochelatase: BCS7_05630.

## Reaction sequence 64 (genes listed for only part of it)
Step 1: alpha-D-Glucose <=> alpha-D-Glucose 6-phosphate. Reaction R01786 or R02189 or R09085. No gene is listed for this step.
Step 2: alpha-D-Glucose 6-phosphate <=> D-Fructose 6-phosphate. Reaction R13199 (pgi), as in step 9 of reaction sequence 6.
Step 3: D-Fructose 6-phosphate <=> D-Fructose 1,6-bisphosphate. ATP + D-Fructose 6-phosphate <=> ADP + D-Fructose 1,6-bisphosphate (R00756, EC 2.7.1.11). Catalysed by 6-phosphofructokinase 1: BCS7_10100, BCS7_20545.
Step 4: D-Fructose 1,6-bisphosphate <=> Glycerone phosphate + D-Glyceraldehyde 3-phosphate. Reaction R01068 (BCS7_18455), as in step 7 of reaction sequence 19.
Step 5: Glycerone phosphate <=> D-Glyceraldehyde 3-phosphate. Reaction R01015 (BCS7_20415), as in step 6 of reaction sequence 19.
Step 6: D-Glyceraldehyde 3-phosphate <=> 3-Phospho-D-glyceroyl phosphate. Reaction R01061 (BCS7_10145), as in step 5 of reaction sequence 19.
Step 7: 3-Phospho-D-glyceroyl phosphate <=> 3-Phospho-D-glycerate. Reaction R01512 (BCS7_18460), as in step 4 of reaction sequence 19.
Step 8: 3-Phospho-D-glycerate <=> 2-Phospho-D-glycerate. Reaction R01518 (gpmA, BCS7_18385), as in step 3 of reaction sequence 19.
Step 9: 2-Phospho-D-glycerate <=> Phosphoenolpyruvate. Reaction R00658 (eno), as in step 2 of reaction sequence 19.
Step 10: Phosphoenolpyruvate <=> Pyruvate. ATP + Pyruvate <=> ADP + Phosphoenolpyruvate (R00200, EC 2.7.1.40). Catalysed by pyruvate kinase: BCS7_09165, BCS7_12245.

## Reaction sequence 65 (genes listed for only part of it)
Step 1: D-Glyceraldehyde 3-phosphate + Pyruvate <=> 1-Deoxy-D-xylulose 5-phosphate. Pyruvate + D-Glyceraldehyde 3-phosphate <=> 1-Deoxy-D-xylulose 5-phosphate + CO2 (R05636, EC 2.2.1.7). Catalysed by 1-deoxy-D-xylulose-5-phosphate synthase: BCS7_05390.
Step 2: 1-Deoxy-D-xylulose 5-phosphate <=> 2-C-Methyl-D-erythritol 4-phosphate. 2-C-Methyl-D-erythritol 4-phosphate + NADP+ <=> 1-Deoxy-D-xylulose 5-phosphate + NADPH + H+ (R05688, EC 1.1.1.267). Catalysed by 1-deoxy-D-xylulose-5-phosphate reductoisomerase: BCS7_05020.
Step 3: 2-C-Methyl-D-erythritol 4-phosphate <=> 4-(Cytidine 5'-diphospho)-2-C-methyl-D-erythritol. 2-C-Methyl-D-erythritol 4-phosphate + CTP <=> 4-(Cytidine 5'-diphospho)-2-C-methyl-D-erythritol + Diphosphate (R05633, EC 2.7.7.60). Catalysed by 2-C-methyl-D-erythritol 4-phosphate cytidylyltransferase: BCS7_16920.
Step 4: 4-(Cytidine 5'-diphospho)-2-C-methyl-D-erythritol <=> 2-Phospho-4-(cytidine 5'-diphospho)-2-C-methyl-D-erythritol. 4-(Cytidine 5'-diphospho)-2-C-methyl-D-erythritol + ATP <=> 2-Phospho-4-(cytidine 5'-diphospho)-2-C-methyl-D-erythritol + ADP (R05634, EC 2.7.1.148). Catalysed by 4-diphosphocytidyl-2-C-methyl-D-erythritol kinase: BCS7_10805.
Step 5: 2-Phospho-4-(cytidine 5'-diphospho)-2-C-methyl-D-erythritol <=> 2-C-Methyl-D-erythritol 2,4-cyclodiphosphate. 2-Phospho-4-(cytidine 5'-diphospho)-2-C-methyl-D-erythritol <=> 2-C-Methyl-D-erythritol 2,4-cyclodiphosphate + CMP (R05637, EC 4.6.1.12). Catalysed by 2-C-methyl-D-erythritol 2,4-cyclodiphosphate synthase: ispF (BCS7_16915).
Step 6: 2-C-Methyl-D-erythritol 2,4-cyclodiphosphate <=> 1-Hydroxy-2-methyl-2-butenyl 4-diphosphate. 2-C-Methyl-D-erythritol 2,4-cyclodiphosphate + 2 Reduced ferredoxin <=> 1-Hydroxy-2-methyl-2-butenyl 4-diphosphate + H2O + 2 Oxidized ferredoxin (R08689, EC 1.17.7.1). Catalysed by (E)-4-hydroxy-3-methylbut-2-enyl-diphosphate synthase: BCS7_15275. Alternatively: 1-Hydroxy-2-methyl-2-butenyl 4-diphosphate + H2O + Oxidized flavodoxin <=> 2-C-Methyl-D-erythritol 2,4-cyclodiphosphate + Reduced flavodoxin (R10859, EC 1.17.7.3). Catalysed by (E)-4-hydroxy-3-methylbut-2-enyl-diphosphate synthase: BCS7_15275.
Step 7: 1-Hydroxy-2-methyl-2-butenyl 4-diphosphate <=> Isopentenyl diphosphate. 1-Hydroxy-2-methyl-2-butenyl 4-diphosphate + 2 Reduced ferredoxin + 2 H+ <=> Isopentenyl diphosphate + 2 Oxidized ferredoxin + H2O (R05884, EC 1.17.7.4). Catalysed by 4-hydroxy-3-methylbut-2-en-1-yl diphosphate reductase: ispH (BCS7_18270).
Step 8: Isopentenyl diphosphate <=> Dimethylallyl diphosphate. Reaction R01123. No gene is listed for this step.

## Reaction sequence 66 (genes listed for only part of it)
Step 1: Glycine <=> L-Serine. 5,10-Methylenetetrahydrofolate + Glycine + H2O <=> Tetrahydrofolate + L-Serine (R00945, EC 2.1.2.1). Catalysed by glycine hydroxymethyltransferase: BCS7_15425, glyA (BCS7_19130).
Step 2: L-Serine <=> Hydroxypyruvate. Reaction R00588. No gene is listed for this step.
Step 3: Hydroxypyruvate <=> D-Glycerate. D-Glycerate + NAD+ <=> Hydroxypyruvate + NADH + H+ (R01388, EC 1.1.1.29). Catalysed by glycerate dehydrogenase: BCS7_08305.
Step 4: D-Glycerate <=> 2-Phospho-D-glycerate. D-Glycerate + ATP <=> 2-Phospho-D-glycerate + ADP (R08572, EC 2.7.1.165). Catalysed by glycerate 2-kinase: BCS7_17090.
Step 5: 2-Phospho-D-glycerate <=> Phosphoenolpyruvate. Reaction R00658 (eno), as in step 2 of reaction sequence 19.
Step 6: Phosphoenolpyruvate <=> Oxaloacetate. Reaction R00345 (BCS7_00735), as in step 3 of reaction sequence 61.
Step 7: Oxaloacetate <=> (S)-Malate. Reaction R00342 (BCS7_02830), as in step 10 of reaction sequence 4.
Step 8: (S)-Malate <=> L-Malyl-CoA. Reaction R01256. No gene is listed for this step.
Step 9: L-Malyl-CoA <=> Glyoxylate. Reaction R00473. No gene is listed for this step.
Step 10: Glyoxylate <=> Glycine. Reaction R00588. No gene is listed for this step.

## Reaction sequence 67 (genes listed for only part of it)
Step 1: Oxaloacetate + Propanoyl-CoA <=> 2-Methylcitrate. Reaction R00931. No gene is listed for this step.
Step 2: 2-Methylcitrate <=> 2-Methyl-trans-aconitate. Reaction R11263. No gene is listed for this step.
Step 3: 2-Methyl-trans-aconitate <=> (Z)-But-2-ene-1,2,3-tricarboxylate. Reaction R11264. No gene is listed for this step.
Step 4: (Z)-But-2-ene-1,2,3-tricarboxylate <=> (2S,3R)-3-Hydroxybutane-1,2,3-tricarboxylate. (2S,3R)-3-Hydroxybutane-1,2,3-tricarboxylate <=> (Z)-But-2-ene-1,2,3-tricarboxylate + H2O (R04425, EC 4.2.1.99). Catalysed by aconitate hydratase 2 / 2-methylisocitrate dehydratase: BCS7_17820; aconitate hydratase A / 2-methylisocitrate dehydratase: BCS7_11930.
Step 5: (2S,3R)-3-Hydroxybutane-1,2,3-tricarboxylate <=> Succinate. (2S,3R)-3-Hydroxybutane-1,2,3-tricarboxylate <=> Pyruvate + Succinate (R00409, EC 4.1.3.30). Catalysed by isocitrate/methylisocitrate lyase: BCS7_18820.
Step 6: Succinate <=> Fumarate. Reaction R02164 (sdhA, sdhB, BCS7_06340, sdhD, BCS7_18725, BCS7_18730, BCS7_18735, BCS7_18740), as in step 8 of reaction sequence 4.
Step 7: Fumarate <=> (S)-Malate. Reaction R01082 (BCS7_04005, fumC), as in step 9 of reaction sequence 4.
Step 8: (S)-Malate <=> Oxaloacetate. Reaction R00342 (BCS7_02830), as in step 10 of reaction sequence 4. Alternatively: Reaction R00361 (BCS7_14445), as in step 10 of reaction sequence 4.

The pathway described above: Metabolic pathways - Pectobacterium odoriferum
KEGG pathway pcv01100
